tRNA charging in an organism or community that the file does not name
Subsystem of filtered-Reactions.tbl (DriesClose/Validation-PaRMMoSaHN), a genome-scale metabolic model of an organism or community that the file does not name. It holds 19 reactions and 20 genes.

1. L-Tyrosine:tRNA(Tyr) ligase (AMP-forming) (rxn06280_c0), EC 6.1.1.1
   ATP + L-Tyrosine + tRNA(Tyr) <-> H+ + AMP + PPi + L-Tyrosyl-tRNA(Tyr)  (cytosol)
   Genes: KMAKEL_00195

2. L-Alanine:tRNA(Ala) ligase (AMP-forming) (rxn06300_c0), EC 6.1.1.7
   ATP + L-Alanine + tRNA(Ala) <-> H+ + AMP + PPi + L-Alanyl-tRNA  (cytosol)
   Genes: KMAKEL_00190

3. L-Arginine:tRNA(Arg) ligase (AMP-forming) (rxn06432_c0), EC 6.1.1.19
   ATP + L-Arginine + tRNA(Arg) <-> H+ + AMP + PPi + L-Arginyl-tRNA  (cytosol)
   Genes: KMAKEL_17365

4. L-Asparagine:tRNA(Asn) ligase (AMP-forming) (rxn06434_c0), EC 6.1.1.22
   ATP + L-Asparagine + tRNA(Asn) <-> H+ + AMP + PPi + Asn-tRNA(Asn)  (cytosol)
   Genes: KMAKEL_01115

5. L-Cysteine:tRNA(Cys) ligase (AMP-forming) (rxn06435_c0), EC 6.1.1.16
   ATP + L-Cysteine + tRNA(Cys) <-> H+ + AMP + PPi + L-Cysteinyl-tRNA(Cys)  (cytosol)
   Genes: KMAKEL_02155

6. L-Glutamine:tRNA(Gln) ligase (AMP-forming) (rxn06437_c0), EC 6.1.1.18
   ATP + L-Glutamine + tRNA(Gln) <-> H+ + AMP + PPi + Gln-tRNA(Gln)  (cytosol)
   Genes: KMAKEL_02130

7. Glycine:tRNA(Gly) ligase (AMP-forming) (rxn06438_c0), EC 6.1.1.14
   ATP + Glycine + tRNA(Gly) -> H+ + AMP + PPi + Glycyl-tRNA(Gly)  (cytosol)
   Genes: KMAKEL_01455

8. L-Isoleucine:tRNA(Ile) ligase (AMP-forming) (rxn06440_c0), EC 6.1.1.5
   ATP + L-Isoleucine + tRNA(Ile) -> H+ + AMP + PPi + L-Isoleucyl-tRNA(Ile)  (cytosol)
   Genes: KMAKEL_07485 or KMAKEL_14465

9. L-Leucine:tRNA(Leu) ligase (AMP-forming) (rxn06441_c0), EC 6.1.1.4
   ATP + L-Leucine + tRNA(Leu) <-> H+ + AMP + PPi + L-Leucyl-tRNA  (cytosol)
   Genes: KMAKEL_00275

10. L-Methionine:tRNAMet ligase (AMP-forming) (rxn06443_c0), EC 6.1.1.10
   ATP + L-Methionine + tRNA(Met) <-> H+ + AMP + PPi + L-Methionyl-tRNA  (cytosol)
   Genes: KMAKEL_08900

11. L-Phenylalanine:tRNA(Ala) ligase (AMP-forming) (rxn06444_c0), EC 6.1.1.20
   ATP + L-Phenylalanine + tRNA(Phe) <-> H+ + AMP + PPi + L-Phenylalanyl-tRNA(Phe)  (cytosol)
   Genes: KMAKEL_16205 and KMAKEL_16210

12. L-Proline:tRNA(Pro) ligase (AMP-forming) (rxn06445_c0), EC 6.1.1.15
   ATP + L-Proline + tRNA(Pro) <-> 2 H+ + AMP + PPi + L-Prolyl-tRNA(Pro)  (cytosol)
   Genes: KMAKEL_03480

13. L-Serine:tRNA(Ser) ligase (AMP-forming) (rxn06446_c0), EC 6.1.1.11
   ATP + L-Serine + tRNA(Ser) <-> 2 H+ + AMP + PPi + L-Seryl-tRNA(Ser)  (cytosol)
   Genes: KMAKEL_08095

14. L-Threonine:tRNA(Thr) ligase (AMP-forming) (rxn06447_c0), EC 6.1.1.3
   ATP + L-Threonine + tRNA(Thr) <-> 2 H+ + AMP + PPi + L-Threonyl-tRNA(Thr)  (cytosol)
   Genes: KMAKEL_12550

15. L-Tryptophan -tRNA(Trp) ligase (AMP-forming) (rxn06448_c0), EC 6.1.1.2
   ATP + L-Tryptophan + tRNA(Trp) -> H+ + AMP + PPi + L-Tryptophanyl-tRNA(Trp)  (cytosol)
   Genes: KMAKEL_15865

16. L-Valine:tRNAVal ligase (AMP-forming) (rxn06449_c0), EC 6.1.1.9
   ATP + L-Valine + tRNA(Val) <-> H+ + AMP + PPi + L-Valyl-tRNA(Val)  (cytosol)
   Genes: KMAKEL_07485 or KMAKEL_14465

17. L-Aspartate:tRNA(Asp) ligase (AMP-forming) (rxn06936_c0), EC 6.1.1.23
   ATP + L-Aspartate + tRNA(Asp) <-> H+ + AMP + PPi + L-Aspartyl-tRNA(Asp)  (cytosol)
   Genes: KMAKEL_01115 or KMAKEL_17310

18. L-Glutamate:tRNA(Glu) ligase (AMP-forming) (rxn06937_c0), EC 6.1.1.17
   ATP + L-Glutamate + tRNA-Glu -> H+ + AMP + PPi + L-Glutamyl-tRNA-Glu  (cytosol)
   Genes: KMAKEL_15505

19. Lysyl-tRNA synthetase (rxn08857_c0), EC 6.1.1.6
   ATP + L-Lysine + tRNA(Lys) <-> H+ + AMP + PPi + L-Lysine-tRNA (Lys)  (cytosol)
   Genes: KMAKEL_07540